Organism: Rattus norvegicus
Category: Metabolic

Reactions and transport:
1. NADH + Dihydroxyacetone phosphate + Hydrogen Ion => NAD + Glycerol 3-phosphate; enzyme: Glycerol-3-phosphate dehydrogenase [NAD(+)], cytoplasmic (Gpd1l)
2. Isoeicosanoyl-CoA + Glycerol 3-phosphate => Coenzyme A + LPA(i-20:0/0:0); enzyme: Glycerol-3-phosphate acyltransferase 2, mitochondrial (Gpat2)
3. Transport: LPA(i-20:0/0:0) [Mitochondrial Outer Membrane] => LPA(i-20:0/0:0) [Endoplasmic Reticulum Membrane]
4. LPA(i-20:0/0:0) + Isoeicosanoyl-CoA => Coenzyme A + PA(i-20:0/i-20:0); enzyme: 1-acylglycerol-3-phosphate O-acyltransferase 1
5. Water + PA(i-20:0/i-20:0) => DG(i-20:0/i-20:0/0:0) + Phosphate; enzyme: Lipin 2
6. DG(i-20:0/i-20:0/0:0) + Isoheptadecanoyl-CoA => Coenzyme A + TG(i-20:0/i-20:0/i-17:0); enzyme: Diacylglycerol O-acyltransferase (Dgat1)

Linked pathways:
Glycolysis via Dihydroxyacetone phosphate

Proteins:
Glycerol-3-phosphate dehydrogenase [NAD(+)] (Gpd1l, D3ZAP9); Glycerol-3-phosphate acyltransferase 2, mitochondrial (Gpat2, D3ZI76); 1-acylglycerol-3-phosphate O-acyltransferase 1; Lipin 2; Diacylglycerol O-acyltransferase 1 (Dgat1, Q9ERM3)

Metabolites:
Coenzyme A; DG(i-20:0/i-20:0/0:0); Dihydroxyacetone phosphate; Glycerol 3-phosphate; Hydrogen Ion; Isoeicosanoyl-CoA; Isoheptadecanoyl-CoA; LPA(i-20:0/0:0); NAD; NADH; PA(i-20:0/i-20:0); Phosphate; TG(i-20:0/i-20:0/i-17:0); Water

Summary:
A triglyceride (TG, triacylglycerol, TAG, or triacylglyceride) is an ester derived from glycerol and three fatty acids. Triglycerides are the main constituents of body fat in humans and other animals, as well as vegetable fat. They are also present in the blood to enable the bidirectional transference of adipose fat and blood glucose from the liver, and are a major component of human skin oils (Wikipedia). De novo biosynthesis of triglycerides is also known as the phosphatidic acid pathway, and it is mainly associated with the liver and adipose tissue. All membrane-localized enzymes are coloured dark green in the image. First, dihydroxyacetone phosphate (or glycerone phosphate) from glycolysis is used by the cytosolic enzyme glycerol-3-phosphate dehydrogenase [NAD(+)] to synthesize sn-glycerol 3-phosphate. Second, the mitochondrial outer membrane enzyme glycerol-3-phosphate acyltransferase esterifies an acyl-group to the sn-1 position of sn-glycerol 3-phosphate to form 1-acyl-sn-glycerol 3-phosphate (lysophosphatidic acid or LPA). The next three steps are localized to the endoplasmic reticulum membrane. The enzyme 1-acyl-sn-glycerol-3-phosphate acyltransferase converts LPA into phosphatidic acid (1,2-diacyl-sn-glycerol 3-phosphate) by esterifying an acyl-group to the sn-2 position of the glycerol backbone. Next, magnesium-dependent phosphatidate phosphatase catalyzes the conversion of phosphatidic acid into diacylglycerol. Last, the enzyme diacylglycerol O-acyltransferase synthesizes triacylglycerol from diacylglycerol and a fatty acyl-CoA.

Pathway: De Novo Triacylglycerol Biosynthesis TG(i-20:0/i-20:0/i-17:0) (SMP0107557, PW108598)